Valine, leucine and isoleucine degradation in an organism or community that the file does not name
Subsystem of MEint6647_SEED_model (celawson87/reverseEcology), a genome-scale metabolic model of an organism or community that the file does not name. It holds 12 reactions and 7 genes.
The model file names no subsystems; reactions are grouped by the subsystem or pathway that their identifiers have in BiGG, VMH, KEGG or MetaCyc, so a group may be only a fragment of its pathway.

1. (S)-3-Hydroxyisobutyryl-CoA hydro-lyase (rxn02949_c0), EC 4.2.1.17
   Methacrylyl-CoA + H2O <-> (S)-3-Hydroxyisobutyryl-CoA  (cytosol_0)
   Genes: MEint6647_CDS_1031

2. (2S,3S)-3-hydroxy-2-methylbutanoyl-CoA:NAD+ oxidoreductase (rxn02933_c0), EC 1.1.1.35
   2-methyl-3-hydroxy-butyryl-CoA + NAD <-> H+ + 2-Methylacetoacetyl-CoA + NADH  (cytosol_0)
   Genes: unknown gene and MEint6647_CDS_1038

3. Propanoyl-CoA:acetyl-CoA C-acyltransferase (rxn00676_c0), EC 2.3.1.16
   Propionyl-CoA + Acetyl-CoA <-> 2-Methylacetoacetyl-CoA + CoA  (cytosol_0)
   Genes: MEint6647_CDS_1033

4. L-Leucine:2-oxoglutarate aminotransferase (rxn00806_c0), EC 2.6.1.6
   2-Oxoglutarate + L-Leucine <-> 4MOP + L-Glutamate  (cytosol_0)
   Genes: MEint6647_CDS_1692

5. L-Isoleucine:2-oxoglutarate aminotransferase (rxn01575_c0), EC 2.6.1.42
   2-Oxoglutarate + L-Isoleucine <-> 3MOP + L-Glutamate  (cytosol_0)
   Genes: MEint6647_CDS_1692

6. L-Valine:2-oxoglutarate aminotransferase (rxn00903_c0), EC 2.6.1.6
   2-Oxoglutarate + L-Valine <-> 3-Methyl-2-oxobutanoate + L-Glutamate  (cytosol_0)
   Genes: MEint6647_CDS_1692

7. 3-methylbutanoyl-CoA:enzyme N6-(dihydrolipoyl)lysine (rxn06586_c0), EC 2.3.1.168
   Isovaleryl-CoA + Dihydrolipoamide <-> S-(3-Methylbutanoyl)-dihydrolipoamide-E + CoA  (cytosol_0)
   Genes: MEint6647_CDS_980

8. 2 Methyl 3 oxopropanoyl CoA CoA carbonylmutase (rxn00602_c0), EC 5.4.99.2
   L-methylmalonyl-CoA <-> Succinyl-CoA  (cytosol_0)
   Genes: MEint6647_CDS_1395

9. L-Alanine:3-oxopropanoate aminotransferase (rxn02925_c0), EC 2.6.1.18
   3-Oxo-2-methylpropanoate + L-Alanine <-> L-3-Amino-isobutyrate + Pyruvate  (cytosol_0)
   Genes: MEint6647_CDS_1235

10. (S)-2-methylbutanoyl-CoA:enzyme N6-(dihydrolipoyl)lysine (rxn06335_c0), EC 2.3.1.168
   Dihydrolipoamide + 2-Methylbutyryl-CoA <-> CoA + S-(2-Methylbutanoyl)-dihydrolipoamide-E  (cytosol_0)
   Genes: MEint6647_CDS_980

11. (2S,3S)-3-Hydroxy-2-methylbutanoyl-CoA hydro-liase (rxn02934_c0), EC 4.2.1.17
   2-methyl-3-hydroxy-butyryl-CoA <-> H2O + Tiglyl-CoA  (cytosol_0)
   Genes: MEint6647_CDS_1031

12. 2-methylpropanoyl-CoA:enzyme N6-(dihydrolipoyl)lysine (rxn01925_c0), EC 2.3.1.168
   Dihydrolipoamide + Isobutyryl-CoA <-> CoA + S-(2-Methylpropionyl)-dihydrolipoamide  (cytosol_0)
   Genes: MEint6647_CDS_980

Genes: MEint6647_CDS_1031, MEint6647_CDS_1038, MEint6647_CDS_1692, MEint6647_CDS_980, MEint6647_CDS_1033, MEint6647_CDS_1395, MEint6647_CDS_1235